Genome-scale model of Yarrowia lipolytica W29 (yhong075-sketch/iyali26_gem): Exchange
Organism: Yarrowia lipolytica
180 reactions and 1 gene.

- raffinose + H2O -> D-fructose + melibiose in the extracellular. raffinose invertase (EC 5.3.1.16), encoded by COBRAProtein7 [YALI1F07827g].
Boundary reactions, extracellular, leaves the system: (1-3)-beta-D-glucan; (R)-carnitine; (R)-lactate; (R)-mevalonate; (R)-pantothenate; (R,R)-2,3-butanediol; (S)-lactate; (S)-malate; 1-(sn-glycero-3-phospho)-1D-myo-inositol; 1-acylglycerophosphocholine; 2'-deoxyadenosine; 2'-deoxyguanosine; 2'-deoxyinosine; 2'-deoxyuridine; 2-isopropylmalate; 2-oxoglutarate; 4-aminobenzoate; 5-aminolevulinate; 5-formyltetrahydrofolic acid; 7,8-diaminononanoate; 8-amino-7-oxononanoate; 9H-xanthine; acetaldehyde; acetate; adenine; adenosine 3',5'-bismonophosphate; adenosine; allantoate; allantoin; trehalose; alpha-D-glucosamine 6-phosphate; bicarbonate; choline; citrate; cytidine; cytosine; D-arabinose; D-fructose; D-galactose; D-galacturonate; D-glucitol; D-mannose; D-ribose; D-xylose; decanoate; deoxycytidine; dTTP; episterol; ergosterol; ethanol; ethanolamine; fecosterol; FMN; folate; formate; fumarate; gamma-aminobutyrate; glutathione disulfide; glutathione; glycerol; L-glycine; glycolaldehyde; glyoxylate; guanine; guanosine; hexadecanal; hypoxanthine; inosine; iron_Fe; isoamyl acetate; isoamylol; L-alanine; L-arabinitol; L-arabinose; L-arginine; L-asparagine; L-aspartate; L-cysteine; L-glucitol; L-glutamate; L-glutamine; L-histidine; L-homoserine; L-isoleucine; L-leucine; L-lysine; L-methionine; L-phenylalanine; L-proline; L-serine; L-sorbose; L-threonine; L-tryptophan; L-tyrosine; L-valine; lanosterol; laurate; maltose; myo-inositol; nicotinate; NMN; octanoate; ornithine; oxaloacetate; palmitate; palmitoleate; pectin; putrescine; pyruvate; riboflavin; S-adenosyl-L-methionine; S-methyl-L-methionine; sn-glycero-3-phosphocholine; spermidine; spermine; stearate; succinate; sucrose; sulphite; taurine; TDP; TMP; thymidine; uracil; urea; uridine; xanthosine; xylitol; zymosterol; 14-demethyllanosterol; ergosta-5,7,22,24(28)-tetraen-3beta-ol; butyrate; hexanoate; oleate; myristate; raffinose; melibiose; D-arabinitol; 2-Deoxy-D-Ribose; Palatinose; Salicin; 5-aminopentanoate; D-Glucosamine; (R)-3-Hydroxybutanoate; 5-Keto-D-Gluconic Acid; malonate; 3-oxalomalate; Dihydroxy-Acetone; N-Acetyl-D-Glucosamine; D-gluconate.
Boundary reactions, extracellular, leaves the system: 2-oxobutanoate; Gly-Asp; Propanoate; Gly_Glu; Ala-Gly; Gly-Pro; Indole 3 acetonitrile; alpha_Aminopropiononitrile; gamma Amino gamma cyanobutanoate; hexadecane; triolein; tributyrin; D-Limonene; 3-dehydroshikimate.
Boundary reactions, extracellular, both ways: ammonium; biotin; carbon dioxide; D-glucose; H+_p+1; oxygen; phosphate; potassium_K.H; pyridoxine; sodium_Na.H; sulphate; thiamine; H2O; Magnesium; pyridoxal.